One subsystem of Path2Models BMID000000141138, a genome-scale metabolic model of Haloquadratum walsbyi (strain DSM 16790 / HBSQ001): 3 reactions and 2 genes.
The model assigns no subsystems; reactions are grouped by the KEGG pathway of their KEGG reaction, so a group may be only a fragment of its pathway. Arrows are two-way because the pipeline did not curate directions.

reaction | equation | compartment | EC | gene rule | PMID
farnesyl-diphosphate:farnesyl-diphosphate farnesyltransferase | 2 Farnesyl diphosphate <=> diphosphate(3-) + presqualene diphosphate | intracellular | 2.5.1.-, 2.5.1.103, 2.5.1.21, 2.5.1.96 | HQ_RS06935 or MetaCyc_GJSR_1445_MONOMER | -
presqualene-diphosphate diphosphate-lyase (reducing, squalene-forming) | H(+) + presqualene diphosphate + NADPH <=> diphosphate(3-) + squalene + NADP(+) | intracellular | 1.3.1.-, 1.3.1.96, 2.5.1.21 | HQ_RS06935 or MetaCyc_GJSR_1445_MONOMER | -
squalene,NADPH:oxygen oxidoreductase (2,3-epoxidizing) | H(+) + squalene + dioxygen + NADPH <=> (S)-2,3-epoxysqualene + H2O + NADP(+) | intracellular | 1.14.13.132, 1.14.99.7 | - | -

Subsystem: Steroid biosynthesis